Phospholipid Biosynthesis CL(10:0/16:1(9Z)/16:1(9Z)/22:1(9Z)) (PW757069)

Organism: Escherichia coli
Category: Metabolic

Description:
Phospholipids are membrane components in E. coli. The major phospholipids of E. coli are phosphatidylethanolamine, phosphatidylglycerol and cardiolipin. All phospholipids contain sn-glycerol-3-phosphate esterified with fatty acids at the sn-1 and sn-2 positions. The reaction starts from a glycerone phosphate (dihydroxyacetone phosphate) produced in glycolysis. The glycerone phosphate is transformed to a sn-glycerol 3-phosphate (glycerol 3 phosphate) by NADPH driven glycerol-3-phosphate dehydrogenase. Sn-glycerol 3-phosphate is transformed to a 1-acyl-sn-glycerol 3-phosphate(1-oleyl-2-lyso-phosphatidate , 1-palmitoylglycerol 3-phosphate , 1-stearoyl-sn-glycerol 3-phosphate). This can be achieve by a sn-glycerol-3-phosphate 1-0-acyltransferase that interacts either with a long-chain acyl-CoA or with an acyl-[acp]. The 1-acyl-sn-glycerol 3-phosphate is transformed into a 1,2-diacyl-sn-glycerol 3-phosphate through a 1-acylglycerol-3-phosphate O-acyltransferase. This compound is then converted into a CPD-diacylglycerol through a CTP (phosphatidate cytididyltransferase. CPD-diacylglycerol can be transformed either to a L-1-phosphatidylserine or a L-1-phosphatidylglycerol-phosphate through a phosphatidylserine synthase or a phosphatidylglycerophosphate synthase respectively. The L-1-phosphatidylserine transforms into L-1-phosphatidylethanolamine through a phosphatidylserine decarboxylase, o the other hand L-1-phosphatidylglycerol-phosphate gets transformed into a L-1-phosphatidyl-glycerol through a phosphatidylglycerophosphatase. These 2 products combines produce a cardiolipin and a ethanolamine. The L-1 phosphatidyl-glycerol can also interact with cardiolipin synthase resulting in a glycerol and a cardiolipin.

References:
PMID 26443744